# Cardiolipin Biosynthesis CL(i-12:0/13:0/i-16:0/24:0) (SMP0670133)

Organism: Rattus norvegicus
Category: Metabolite Pathway / Metabolic
Propagated by homology from SMP0228220

## Description
Cardiolipin (CL) is an important component of the inner mitochondrial membrane where it constitutes about 20% of the total lipid composition. It is essential for the optimal function of numerous enzymes that are involved in mitochondrial energy metabolism (Wikipedia). Cardiolipin biosynthesis occurs mainly in the mitochondria, but there also exists an alternative synthesis route for CDP-diacylglycerol that takes place in the endoplasmic reticulum. This second route may supplement this pathway. All membrane-localized enzymes are coloured dark green in the image. First, dihydroxyacetone phosphate (or glycerone phosphate) from glycolysis is used by the cytosolic enzyme glycerol-3-phosphate dehydrogenase [NAD(+)] to synthesize sn-glycerol 3-phosphate. Second, the mitochondrial outer membrane enzyme glycerol-3-phosphate acyltransferase esterifies an acyl-group to the sn-1 position of sn-glycerol 3-phosphate to form 1-acyl-sn-glycerol 3-phosphate (lysophosphatidic acid or LPA). Third, the enzyme 1-acyl-sn-glycerol-3-phosphate acyltransferase converts LPA into phosphatidic acid (PA or 1,2-diacyl-sn-glycerol 3-phosphate) by esterifying an acyl-group to the sn-2 position of the glycerol backbone. PA is then transferred to the inner mitochondrial membrane to continue cardiolipin synthesis. Fourth, magnesium-dependent phosphatidate cytidylyltransferase catalyzes the conversion of PA into CDP-diacylglycerol. Fifth, CDP-diacylglycerol--glycerol-3-phosphate 3-phosphatidyltransferase synthesizes phosphatidylglycerophosphate (PGP). Sixth, phosphatidylglycerophosphatase and protein-tyrosine phosphatase dephosphorylates PGP to form phosphatidylglycerol (PG). Last, cardiolipin synthase catalyzes the synthesis of cardiolipin by transferring a phosphatidyl group from a second CDP-diacylglycerol to PG. It requires a divalent metal cation cofactor.

## References
PMID 15057822, PMID 22673903, PMID 15489334, PMID 15632090